HS_578T (SysBioChalmers/EnzymeConstrained_humanModels): Bile acid biosynthesis
Organism: Homo sapiens
73 reactions and 55 genes.

1. HMR_1581, EC 1.14.13.17
   cholesterol + H+ + NADPH + O2 → 7alpha-hydroxycholesterol + H2O + NADP+  (endoplasmic reticulum)
   Genes: CYP7A1
   Evidence: PMID 1591235, 2106520, 7288293

2. HMR_1584, EC 1.1.1.181
   7alpha-hydroxycholesterol + NAD+ → 7alpha-hydroxycholest-4-en-3-one + H+ + NADH  (endoplasmic reticulum)
   Genes: HSD3B7

3. HMR_1590, EC 1.14.13.95
   7alpha-hydroxycholest-4-en-3-one + H+ + NADH + O2 → 7alpha,12alpha-dihydroxycholest-4-en-3-one + H2O + NAD+  (endoplasmic reticulum)
   Genes: CYP8B1

4. Cholest-5-Ene-3Beta, 7Alpha-Diol:NAD+ 3-Oxidoreductase Bile Acid Biosynthesis (r0672), EC 1.1.1.181
   25-hydroxycholesterol + NADP+ ⇌ 7alpha-hydroxycholest-4-en-3-one + H+ + NADPH  (endoplasmic reticulum)
   Genes: HSD3B7
   Evidence: PMID 12679481

5. HMR_1585, EC 1.1.1.181
   7alpha-hydroxycholesterol + NADP+ → 7alpha-hydroxycholest-4-en-3-one + H+ + NADPH  (endoplasmic reticulum)
   Genes: HSD3B7
   Evidence: PMID 12679481

6. HMR_1595, EC 1.3.1.3, 1.3.99.6
   7alpha,12alpha-dihydroxycholest-4-en-3-one + H+ + NADPH → 7alpha,12alpha-dihydroxy-5beta-cholestan-3-one + NADP+  (cytosol)
   Genes: AKR1D1
   Evidence: PMID 7508385

7. HMR_1599, EC 1.1.1.50, 1.1.1.213
   7alpha,12alpha-dihydroxy-5beta-cholestan-3-one + H+ + NADPH → 5beta-cholestan-3alpha,7alpha,12alpha-triol + NADP+  (cytosol)
   Genes: AKR1C2 or AKR1C1 or AKR1C3
   Evidence: PMID 1591235, 3459552

8. HMR_1624, EC 6.2.1.7
   3alpha,7alpha,12alpha-trihydroxy-5beta-cholestanate + ATP + CoA → 25(R)THCA-CoA + AMP + PPi  (endoplasmic reticulum)
   Genes: SLC27A5
   Evidence: PMID 10198260, 3183523, 8301225

9. HMR_1625, EC 6.2.1.7
   3alpha,7alpha,12alpha-trihydroxy-5beta-cholestanate + ATP + CoA → 25(R)THCA-CoA + AMP + PPi  (peroxisome)
   Genes: SLC27A5

10. HMR_1632, EC 5.1.99.4
   25(R)THCA-CoA → 25(S)THCA-CoA  (peroxisome)
   Genes: AMACR
   Evidence: PMID 11864182, 11060344, 10709654

11. HMR_1638, EC 1.3.3.6, 1.17.99.-
   25(S)THCA-CoA + FADH2 + O2 → 3alpha,7alpha,12alpha-trihydroxy-5beta-cholest-24-enoyl-CoA + FAD + 2 H2O  (peroxisome)
   Genes: ACOX3 or ACOX1

12. HMR_1642, EC 4.2.1.107
   3alpha,7alpha,12alpha-trihydroxy-5beta-cholest-24-enoyl-CoA + H2O → (24R,25R)3alpha,7alpha,12alpha,24-tetrahydroxy-5beta-cholestanoyl-CoA  (peroxisome)
   Genes: ACAA1 and EHHADH and HSD17B4
   Evidence: PMID 8902629

13. HMR_1646, EC 1.1.1.35, 1.1.1.211
   (24R,25R)3alpha,7alpha,12alpha,24-tetrahydroxy-5beta-cholestanoyl-CoA + NAD+ → 3alpha,7alpha,12alpha-trihydroxy-5beta-24-oxocholestanoyl-CoA + H+ + NADH  (peroxisome)
   Genes: ACAA1 and EHHADH and HSD17B4
   Evidence: PMID 11330072

14. HMR_1652, EC 2.3.1.176, 2.3.1.16
   3alpha,7alpha,12alpha-trihydroxy-5beta-24-oxocholestanoyl-CoA + CoA → choloyl-CoA + propanoyl-CoA  (peroxisome)
   Genes: ACAA1 or SCP2
   Evidence: PMID 1121274, 11356164, 6378901

15. HMR_1663, EC 3.1.2.27
   choloyl-CoA + H2O → cholate + CoA + H+  (peroxisome)
   Genes: ACOT8
   Evidence: PMID 11454857, 10944470, 10817395, 11673457

16. Hydroxysteroid (17-Beta) Dehydrogenase 4 (HSD17B4x), EC 3.10.1.1
   3alpha,7alpha,12alpha-trihydroxy-5beta-cholest-24-enoyl-CoA + H+ + NADPH + O2 → 3alpha,7alpha,12alpha-trihydroxy-5beta-24-oxocholestanoyl-CoA + H2O + NADP+  (peroxisome)
   Genes: HSD17B4

17. HMR_1639, EC 1.3.3.6, 1.17.99.-
   25(S)THCA-CoA + O2 → 3alpha,7alpha,12alpha-trihydroxy-5beta-cholest-24-enoyl-CoA + H2O2  (peroxisome)
   Genes: ACOX3 or ACOX1
   Evidence: PMID 11356170, 8943006

18. Cholate Coenzyme A Ligase (HMR_1627), EC 6.2.1.7
   3alpha,7alpha,12alpha-trihydroxy-5beta-cholestanate + ATP + CoA → 25(R)THCA-CoA + AMP + PPi  (cytosol)
   Genes: SLC27A5
   Evidence: PMID 10479480, 10749848, 11980911

19. Alpha-Methylacyl Coenzyme A Racemase (HMR_1635), EC 5.1.99.4
   25(R)THCA-CoA → 25(S)THCA-CoA  (mitochondria)
   Genes: AMACR
   Evidence: PMID 11864182, 11060344, 10709654

20. Acyl Coenzyme A Oxidase (HMR_1637), EC 1.3.3.6, 1.17.99.-
   25(S)THCA-CoA + O2 → 3alpha,7alpha,12alpha-trihydroxy-5beta-cholest-24-enoyl-CoA + H2O2  (mitochondria)
   Genes: ACOX3 or ACOX1
   Evidence: PMID 10709654

21. Propanoyl Coenzyme A C-Acyltransferase (HMR_1653), EC 2.3.1.176, 2.3.1.16
   3alpha,7alpha,12alpha-trihydroxy-5beta-24-oxocholestanoyl-CoA + CoA → choloyl-CoA + propanoyl-CoA  (mitochondria)
   Genes: ACAA1 or SCP2
   Evidence: PMID 1121274, 11356164, 6378901

22. HMR_1662, EC 3.1.2.27
   choloyl-CoA + H2O → cholate + CoA + H+  (mitochondria)
   Genes: ACOT8
   Evidence: PMID 11454857, 10944470, 10817395, 11673457

23. HMR_3799, EC 3.1.2.2
   H2O + propanoyl-CoA → CoA + H+ + propanoate  (mitochondria)
   Genes: ACOT7 or ACOT2
   Evidence: PMID 11013297

24. HMR_1659
   ATP [cytosol] + choloyl-CoA [cytosol] + H2O [cytosol] → ADP [cytosol] + choloyl-CoA [peroxisome] + Pi [cytosol]
   Genes: IDH3G or PDZD4 or ABCD1 or SLC6A8 or SSR4 or BCAP31 or PLXNB3 or L1CAM
   Evidence: PMID 18619829

25. HMR_1660, EC 3.1.2.27
   choloyl-CoA + H2O → cholate + CoA + H+  (cytosol)
   Genes: ACOT8
   Evidence: PMID 10884298

26. UDP-Glucuronosyltransferase (UGT) cytosolic (cholic acid) (CA24GSc), EC 2.4.1.17
   cholate + UDP-glucuronate → UDP + Cholic acid-24glucuronide, CA-24G  (cytosol)
   Genes: UGT2A1
   Evidence: PMID 10529008, 8244999, 21995321, 23756265

27. HMR_1673, EC 1.3.1.3, 1.3.99.6
   7alpha-hydroxycholest-4-en-3-one + H+ + NADPH → 7alpha-hydroxy-5beta-cholestan-3-one + NADP+  (cytosol)
   Genes: AKR1D1
   Evidence: PMID 7508385

28. HMR_1676, EC 1.1.1.213, 1.1.1.50
   7alpha-hydroxy-5beta-cholestan-3-one + H+ + NADPH → 5beta-cholestane-3alpha,7alpha-diol + NADP+  (cytosol)
   Genes: AKR1C2 or AKR1C1 or AKR1C3
   Evidence: PMID 1554355, 1591235, 3459552

29. Cholestanetriol 26-Monooxygenase (HMR_1681), EC 1.14.13.15
   5beta-cholestane-3alpha,7alpha-diol + H+ + NADPH + O2 → 5beta-cholestane-3alpha,7alpha,26-triol + H2O + NADP+  (cytosol)
   Genes: CYP27A1
   Evidence: PMID 1708392, 2019602, 9660774

30. HMR_1684, EC 1.1.1.1
   3alpha,7alpha-dihydroxy-5beta-cholestan-26-al + H+ + NADH ⇌ 5beta-cholestane-3alpha,7alpha,26-triol + NAD+  (cytosol)
   Genes: ADH5
   Evidence: PMID 5487878, 6338006, 6379302

31. HMR_1692, EC 1.2.1.3
   3alpha,7alpha-dihydroxy-5beta-cholestan-26-al + H2O + NAD+ ⇌ 3alpha,7alpha-dihydroxy-5beta-cholestanate + 2 H+ + NADH  (cytosol)
   Genes: ALDH3A2 or ALDH1B1 or ALDH9A1 or ALDH7A1
   Evidence: PMID 11182138, 8155713, 9538213

32. HMR_1697, EC 6.2.1.28, 6.2.1.7
   3alpha,7alpha-dihydroxy-5beta-cholestanate + ATP + CoA → 25(R)DHCA-CoA + AMP + PPi  (cytosol)
   Genes: SLC27A5
   Evidence: PMID 10479480, 10749848, 11980911

33. HMR_1699, EC 6.2.1.28, 6.2.1.7
   3alpha,7alpha-dihydroxy-5beta-cholestanate + ATP + CoA → 25(R)DHCA-CoA + AMP + PPi  (endoplasmic reticulum)
   Genes: SLC27A5
   Evidence: PMID 10198260, 12543708, 3183523

34. HMR_1700, EC 6.2.1.28, 6.2.1.7
   3alpha,7alpha-dihydroxy-5beta-cholestanate + ATP + CoA → 25(R)DHCA-CoA + AMP + PPi  (peroxisome)
   Genes: SLC27A5
   Evidence: PMID 10198260, 12543708, 3183523

35. HMR_1703, EC 5.1.99.4
   25(R)DHCA-CoA ⇌ 25(S)DHCA-CoA  (peroxisome)
   Genes: AMACR
   Evidence: PMID 7649182, 11060344, 10655068

36. Alpha-Methylacyl Coenzyme A Racemase (Reductase) (AMACR2p), EC 5.1.99.4
   25(R)DHCA-CoA + 0.5 O2 → 3alpha,7alpha-dihydroxy-5beta-cholest-24-enoyl-CoA + H2O  (peroxisome)
   Genes: AMACR

37. 3Alpha, 7Alpha, 12Alpha-Trihydroxy-5Beta-Cholest-24-Enoyl Coenzyme A Hydratase (HMR_1706), EC 4.2.1.107
   3alpha,7alpha-dihydroxy-5beta-cholest-24-enoyl-CoA + H2O → (24R,25R)3alpha,7alpha,24-trihydroxy-5beta-cholestanoyl-CoA  (peroxisome)
   Genes: ACAA1 and EHHADH and HSD17B4
   Evidence: PMID 8902629

38. HMR_1708, EC 4.2.1.107
   (24R,25R)3alpha,7alpha,24-trihydroxy-5beta-cholestanoyl-CoA + NAD+ → 3alpha,7alpha-dihydroxy-24-oxo-5beta-cholestanoyl coa + H+ + NADH  (peroxisome)
   Genes: ACAA1 and EHHADH and HSD17B4
   Evidence: PMID 8902629

39. HMR_1710, EC 2.3.1.176, 2.3.1.154
   3alpha,7alpha-dihydroxy-24-oxo-5beta-cholestanoyl coa + CoA → chenodeoxycholoyl-CoA + propanoyl-CoA  (peroxisome)
   Genes: ACAA1 or SCP2
   Evidence: PMID 1703300, 10706581

40. Hydroxysteroid (17-Beta) Dehydrogenase 4 (HSD17B42x)
   (24R,25R)3alpha,7alpha,24-trihydroxy-5beta-cholestanoyl-CoA + 2 H+ + 2 NADPH + O2 → 3alpha,7alpha-dihydroxy-5beta-cholest-24-enoyl-CoA + 3 H2O + 2 NADP+  (peroxisome)
   Genes: HSD17B4

41. Peroxisomal Thiolase 2 (SCP2x), EC 2.7.7.4
   7 3alpha,7alpha-dihydroxy-5beta-cholest-24-enoyl-CoA + 3 CO2 + 8 CoA + 2 H2O → 8 propanoyl-CoA + 7 Chenodeoxyglycocholoyl Coenzyme A  (peroxisome)
   Genes: SCP2
   Evidence: PMID 1703300

42. Propionyl Coenzyme A C2-Trimethyltridecanoyltransferase (RE1836X), EC 2.3.1.154
   25(R)DHCA-CoA + CoA + O2 → chenodeoxycholoyl-CoA + H2O + propanoyl-CoA  (peroxisome)
   Genes: SCP2
   Evidence: PMID 10706581

43. HMR_1718, EC 3.1.2.2
   chenodeoxycholoyl-CoA + H2O → chenodiol + CoA + H+  (cytosol)
   Genes: ACOT7 or ACOT2
   Evidence: PMID 11673457, 11454857, 10944470, 10817395

44. HMR_1726, EC 6.2.1.7
   AMP + chenodeoxycholoyl-CoA + PPi ⇌ ATP + chenodiol + CoA  (cytosol)
   Genes: SLC27A5
   Evidence: PMID 10749848, 10884298, 15026425, 438652, 6173037

45. HMR_1727, EC 6.2.1.7
   AMP + chenodeoxycholoyl-CoA + PPi ⇌ ATP + chenodiol + CoA  (endoplasmic reticulum)
   Genes: SLC27A5
   Evidence: PMID 10749848, 10884298, 15026425, 438652, 6173037

46. HMR_1730, EC 3.1.6.2
   H2O + sulfochenodeoxycholate → chenodiol + H+ + sulfate  (cytosol)
   Genes: STS
   Evidence: PMID 1606923, 10049998

47. Cholest-5-Ene-3Beta, 7Alpha-Diol 3Beta-Dehydrogenase (HMR_1738), EC 1.1.1.181
   cholest-5-ene-3beta,7alpha,24(S)-triol + NAD+ → 4-cholesten-7alpha,24(S)-diol-3-one + H+ + NADH  (cytosol)
   Genes: HSD3B7
   Evidence: PMID 12679481, 11067870

48. Cholest-5-Ene-3Beta, 7Alpha-Diol 3Beta-Dehydrogenase (HMR_1766), EC 1.1.1.181
   cholest-5-ene-3beta,7alpha,27-triol + NAD+ → 4-cholesten-7alpha,27-diol-3-one + H+ + NADH  (cytosol)
   Genes: HSD3B7
   Evidence: PMID 12679481, 11067870

49. HMR_1778
   7alpha,25-dihydroxy-4-cholesten-3-one + H+ + NADH ⇌ cholest-5-ene-3beta,7alpha,25-triol + NAD+  (endoplasmic reticulum)
   Genes: HSD3B7

50. HMR_1813, EC 1.1.1.-
   3alpha,7alpha,12alpha,25-tetrahydroxy-5beta-cholestane-24-one + H+ + NADPH ⇌ 5beta-cholestane-3alpha,7alpha,12alpha,24s,25-pentol + NADP+  (endoplasmic reticulum)
   Genes: HSD3B7 or DHRS2 or HTATIP2 or RDH10 or CBR4 or CTBP1 or RDH13 or BDH2 or HSD11B1L or WWOX or AKR1C1 or ADH5 or AKR1B10 or HSD17B11 or HSD17B8 or RDH14
   Evidence: PMID 9931427, 10706592

51. HMR_1832, EC 6.2.1.7
   3alpha,12alpha-dihydroxy-5beta-cholanate + ATP + CoA ⇌ AMP + deoxycholoyl-CoA + PPi  (cytosol)
   Genes: SLC27A5
   Evidence: PMID 6639941

52. HMR_1833, EC 6.2.1.7
   3alpha,12alpha-dihydroxy-5beta-cholanate + ATP + CoA ⇌ AMP + deoxycholoyl-CoA + PPi  (endoplasmic reticulum)
   Genes: SLC27A5
   Evidence: PMID 6639941

53. HMR_1844, EC 6.2.1.-, 2.3.1.65
   AMP + glycolithocholate + H+ + PPi ⇌ ATP + glycine + lithocholate  (cytosol)
   Genes: BAAT
   Evidence: PMID 11980911

54. UDP-Glucuronosyltransferase (UGT) cytosolic (lithocholic acid) (LCA24GSc), EC 2.4.1.17
   lithocholate + UDP-glucuronate → UDP + Lithocholic acid-24glucuronide, CDCA-24G  (cytosol)
   Genes: UGT2A3
   Evidence: PMID 17058234, 23756265, 25210150

55. UDP-Glucuronosyltransferase (UGT) cytosolic (lithocholic acid) (LCA3GSc), EC 2.4.1.17
   lithocholate + UDP-glucuronate → UDP + Lithocholic acid-3glucuronide, CDCA-3G  (cytosol)
   Genes: UGT2A3
   Evidence: PMID 17058234, 23756265, 25210150, 16749861, 10529008, 21995321

56. HMR_3908, EC 1.13.11.20
   cysteine + O2 → 3-sulfinoalanine + 2 H+  (cytosol)
   Genes: CDO1
   Evidence: PMID 7524679

57. HMR_3910, EC 4.1.1.15, 4.1.1.29
   3-sulfinoalanine + 2 H+ → CO2 + hypotaurine  (cytosol)
   Genes: CSAD
   Evidence: PMID 1516767, 6128735, 6956856

58. HMR_3911, EC 1.8.1.3
   H+ + NADH + taurine ⇌ H2O + hypotaurine + NAD+  (cytosol)
   Evidence: PMID 13979247, 16680556, 7295801

59. HMR_4679, EC 1.13.11.19
   cysteamine + O2 ⇌ H+ + hypotaurine  (cytosol)
   Genes: ADO
   Evidence: PMID 17153586, 17581819, 3657558

60. HMR_8065, EC 4.1.1.15, 4.1.1.29
   H+ + L-cysteate → CO2 + taurine  (cytosol)
   Genes: CSAD

61. Aldehyde Dehydrogenase (NAD+) (RE3346C), EC 1.2.1.3
   3alpha,7alpha,12alpha-trihydroxy-5beta-cholestanate + 2 H+ + NADH ⇌ H2O + NAD+ + 3alpha,7alpha,12alpha-trihydroxy-5beta-cholestan-27-al  (cytosol)
   Genes: ALDH9A1
   Evidence: PMID 1591235

62. Aldehyde Dehydrogenase (NAD+) (RE3346M), EC 1.2.1.3
   3alpha,7alpha,12alpha-trihydroxy-5beta-cholestanate + 2 H+ + NADH → 3alpha,7alpha,12alpha-trihydroxy-5beta-cholestan-27-al + H2O + NAD+  (mitochondria)
   Genes: ALDH1B1 or ALDH7A1
   Evidence: PMID 1591235

63. Formation of 7-Ketolithocholate (7KLITCHOLc)
   H+ + NADPH + O2 + Chenodeoxycholate → 2 H2O + NADP+ + 7-Ketolithocholate  (cytosol)
   Evidence: PMID 11344576, 6631218

64. Transport of Bile Acid, Tauroursodeoxycholate, Active Transport (HC02195te)
   ATP [cytosol] + H2O [cytosol] + tauroursodeoxycholate [cytosol] → ADP [cytosol] + H+ [cytosol] + Pi [cytosol] + tauroursodeoxycholate [extracellular]
   Genes: ABCC3
   Evidence: PMID 19498215

65. Transport of Bile Acid, Glycoursodeoxycholate, Active Transport (HC02196te)
   ATP [cytosol] + glycoursodeoxycholate [cytosol] + H2O [cytosol] → ADP [cytosol] + glycoursodeoxycholate [extracellular] + H+ [cytosol] + Pi [cytosol]
   Genes: ABCC3
   Evidence: PMID 19498215

66. UDP-Glucuronosyltransferase (UGT) cytosolic (chenodeoxycholic acid) (CDCA24GSc), EC 2.4.1.17
   UDP-glucuronate + Chenodeoxycholate → UDP + Chenodeoxycholic acid-24glucuronide, CDCA-24G  (cytosol)
   Genes: UGT2A3
   Evidence: PMID 17058234, 23756265, 25210150

67. UDP-Glucuronosyltransferase (UGT) cytosolic (chenodeoxycholic acid) (CDCA3GSc), EC 2.4.1.17
   UDP-glucuronate + Chenodeoxycholate → UDP + Chenodeoxycholic acid-3glucuronide, CDCA-3G  (cytosol)
   Genes: UGT2A3
   Evidence: PMID 17058234, 23756265, 25210150, 16749861, 10529008

68. UDP-Glucuronosyltransferase (UGT) cytosolic (deoxycholic acid) (DCA24GSc), EC 2.4.1.17
   3alpha,12alpha-dihydroxy-5beta-cholanate + UDP-glucuronate → UDP + Deoxycholic acid-24glucuronide, CDA-24G  (cytosol)
   Genes: UGT2B7
   Evidence: PMID 23756265, 21995321

69. UDP-Glucuronosyltransferase (UGT) cytosolic (deoxycholic acid) (DCA3GSc), EC 2.4.1.17
   3alpha,12alpha-dihydroxy-5beta-cholanate + UDP-glucuronate → UDP + Deoxycholic acid-3glucuronide, CDA-3G  (cytosol)
   Genes: UGT2B7
   Evidence: PMID 23756265, 21995321

70. UDP-Glucuronosyltransferase (UGT) cytosolic (hyocholic acid) (HCA24GSc), EC 2.4.1.17
   UDP-glucuronate + Hyocholic acid; gamma-Muricholate → UDP + Hyocholic acid-24glucuronide, HCA-24G  (cytosol)
   Genes: UGT2A3
   Evidence: PMID 10529008, 8244999, 21995321, 23756265

71. UDP-Glucuronosyltransferase (UGT) cytosolic (hyocholic acid) (HCA6GSc), EC 2.4.1.17
   UDP-glucuronate + Hyocholic acid; gamma-Muricholate → UDP + Hyocholic acid-6glucuronide, HCA-6G  (cytosol)
   Genes: UGT2B4
   Evidence: PMID 10529008, 8244999, 23756265

72. UDP-Glucuronosyltransferase (UGT) cytosolic (hyodeoxycholic acid) (HDCA24GSc), EC 2.4.1.17
   hyodeoxycholate + UDP-glucuronate → H+ + UDP + Hyodeoxycholic acid-24glucuronide, HDCA-24G  (cytosol)
   Genes: UGT2A3
   Evidence: PMID 10529008, 8244999, 21995321, 23756265

73. UDP-Glucuronosyltransferase (UGT) cytosolic (hyodeoxycholic acid) (HDCA6GSc), EC 2.4.1.17
   hyodeoxycholate + UDP-glucuronate → H+ + UDP + Hyodeoxycholic acid-6glucuronide, HDCA-6G  (cytosol)
   Genes: UGT2A3
   Evidence: PMID 10529008, 8244999, 23756265